# De Novo Triacylglycerol Biosynthesis TG(16:0/16:0/20:2(11Z,14Z)) (SMP0032735, PW033635)

Organism: Homo sapiens
Category: Metabolite Pathway / Metabolic

## Description
A triglyceride (TG, triacylglycerol, TAG, or triacylglyceride) is an ester derived from glycerol and three fatty acids. Triglycerides are the main constituents of body fat in humans and other animals, as well as vegetable fat. They are also present in the blood to enable the bidirectional transference of adipose fat and blood glucose from the liver, and are a major component of human skin oils. (Wikipedia) De novo biosynthesis of triglycerides is also known as the phosphatidic acid pathway, and it is mainly associated with the liver and adipose tissue. All membrane-localized enzymes are coloured dark green in the image. First, dihydroxyacetone phosphate (or glycerone phosphate) from glycolysis is used by the cytosolic enzyme glycerol-3-phosphate dehydrogenase [NAD(+)] to synthesize sn-glycerol 3-phosphate. Second, the mitochondrial outer membrane enzyme glycerol-3-phosphate acyltransferase esterifies an acyl-group to the sn-1 position of sn-glycerol 3-phosphate to form 1-acyl-sn-glycerol 3-phosphate (lysophosphatidic acid or LPA). The next three steps are localized to the endoplasmic reticulum membrane. The enzyme 1-acyl-sn-glycerol-3-phosphate acyltransferase converts LPA into phosphatidic acid (1,2-diacyl-sn-glycerol 3-phosphate) by esterifying an acyl-group to the sn-2 position of the glycerol backbone. Next, magnesium-dependent phosphatidate phosphatase catalyzes the conversion of phosphatidic acid into diacylglycerol. Last, the enzyme diacylglycerol O-acyltransferase synthesizes triacylglycerol from diacylglycerol and a fatty acyl-CoA.

## Proteins
Glycerol-3-phosphate acyltransferase 1, mitochondrial (GPAM, Q9HCL2); Glycerol-3-phosphate dehydrogenase [NAD(+)], cytoplasmic (GPD1, P21695); 1-acyl-sn-glycerol-3-phosphate acyltransferase alpha (AGPAT1, Q99943); Diacylglycerol O-acyltransferase 1 (DGAT1, O75907); Phosphatidate phosphatase LPIN1 (LPIN1, Q14693)

## Metabolites
Coenzyme A; DG(16:0/16:0/0:0); Dihydroxyacetone phosphate; Eicosadienoyl-CoA; Glycerol 3-phosphate; Hydrogen Ion; LPA(16:0/0:0); NAD; NADH; PA(16:0/16:0); Palmityl-CoA; Phosphate; TG(16:0/16:0/20:2(11Z,14Z)); Water

## Reactions
1. NADH + Dihydroxyacetone phosphate + Hydrogen Ion => NAD + Glycerol 3-phosphate; catalysed by Glycerol-3-phosphate dehydrogenase [NAD(+)], cytoplasmic (GPD1)
2. Palmityl-CoA + Glycerol 3-phosphate => Coenzyme A + LPA(16:0/0:0); catalysed by Glycerol-3-phosphate acyltransferase 1, mitochondrial (GPAM)
3. Palmityl-CoA + LPA(16:0/0:0) => Coenzyme A + PA(16:0/16:0); catalysed by 1-acyl-sn-glycerol-3-phosphate acyltransferase alpha (AGPAT1)
4. Water + PA(16:0/16:0) => DG(16:0/16:0/0:0) + Phosphate; catalysed by Phosphatidate phosphatase LPIN1 (LPIN1)
5. Eicosadienoyl-CoA + DG(16:0/16:0/0:0) => Coenzyme A + TG(16:0/16:0/20:2(11Z,14Z)); catalysed by Diacylglycerol O-acyltransferase 1 (DGAT1)

## Linked pathways
Glycolysis via Dihydroxyacetone phosphate

## References
PMID 18238778, PMID 21873652, PMID 16214399, PMID 8944226, PMID 24549054, PMID 7772607, PMID 14702039, PMID 17974005